bin26.fa_assembly.RAST.mdl (vicru93/Community-scale-metabolic-modelling-in-AD): Transport, extracellular
Organism: an organism or community that the file does not name
8 reactions and 14 genes.
The model file names no subsystems; reactions are grouped by the subsystem or pathway that their identifiers have in BiGG, VMH, KEGG or MetaCyc, so a group may be only a fragment of its pathway.

reaction | equation | compartment | EC | gene rule | PMID
rxn05595_c0: potassium irreversible transport via proton symporter | H+ [extracellular space] + K+ [extracellular space] ⇌ H+ [cytosol] + K+ [cytosol] | several | 2.A.37.-.- | (bin26.fa_assembly.RAST.CDS.1281_mRNA and bin26.fa_assembly.RAST.CDS.1281) or (bin26.fa_assembly.RAST.CDS.261 and bin26.fa_assembly.RAST.CDS.344_mRNA and bin26.fa_assembly.RAST.CDS.344 and bin26.fa_assembly.RAST.CDS.261_mRNA) or (bin26.fa_assembly.RAST.CDS.262_mRNA and bin26.fa_assembly.RAST.CDS.262) | -
rxn08475_c0: iron (II) transport via diffusion (extracellular to periplasm) | Fe2+ [cytosol] ⇌ Fe2+ [extracellular space] | several | - | bin26.fa_assembly.RAST.CDS.1503 and bin26.fa_assembly.RAST.CDS.1503_mRNA | -
rxn08192_c0: Cob(1)alamin transport via ABC system (periplasm) | H2O [cytosol] + ATP [cytosol] + Cbl [extracellular space] → ADP [cytosol] + Phosphate [cytosol] + H+ [cytosol] + Cbl [cytosol] | several | 3.6.3.33 | bin26.fa_assembly.RAST.CDS.1183 and bin26.fa_assembly.RAST.CDS.1184 and bin26.fa_assembly.RAST.CDS.1184_mRNA and bin26.fa_assembly.RAST.CDS.1183_mRNA | -
rxn05488_c0: acetate reversible transport via proton symport | Acetate [extracellular space] + H+ [extracellular space] ⇌ Acetate [cytosol] + H+ [cytosol] | several | 2.A.1.13.- | - | -
rxn10570_c0: Methanol diffusion | Methanol [extracellular space] ⇌ Methanol [cytosol] | several | - | - | -
rxn08428_c0: ethanol transport via diffusion (extracellular to periplasm) | Ethanol [cytosol] ⇌ Ethanol [extracellular space] | several | - | - | -
rxn09696_c0: S-adenosylmethionine permease SAM3 | S-Adenosyl-L-methionine [extracellular space] + H+ [extracellular space] → S-Adenosyl-L-methionine [cytosol] + H+ [cytosol] | several | - | - | -
rxn13360_c0: NADP transporter | NADP [extracellular space] → NADP [cytosol] | several | - | - | -

Genes: bin26.fa_assembly.RAST.CDS.1281_mRNA, bin26.fa_assembly.RAST.CDS.1281, bin26.fa_assembly.RAST.CDS.261, bin26.fa_assembly.RAST.CDS.344_mRNA, bin26.fa_assembly.RAST.CDS.344, bin26.fa_assembly.RAST.CDS.261_mRNA, bin26.fa_assembly.RAST.CDS.262_mRNA, bin26.fa_assembly.RAST.CDS.262, bin26.fa_assembly.RAST.CDS.1503, bin26.fa_assembly.RAST.CDS.1503_mRNA, bin26.fa_assembly.RAST.CDS.1183, bin26.fa_assembly.RAST.CDS.1184, bin26.fa_assembly.RAST.CDS.1184_mRNA, bin26.fa_assembly.RAST.CDS.1183_mRNA